One subsystem of output_orthofinder_from_CFT073 (PaulineGHG/aucomana), a genome-scale metabolic model of an organism or community that the file does not name: 3 reactions and 4 genes.

- hydrogencarbonate + ATP => carboxyphosphate + ADP in the cytosol. Carbamoyl-phosphate synthase, encoded by (UTI89_C0036) or (UTI89_C0037).
- carboxyphosphate + ammonium => carbamate + phosphate + 2 H+ in the cytosol. Carbamoyl-phosphate synthase, encoded by (UTI89_C0036) or (UTI89_C0037).
- carbamate + ATP <=> carbamoyl phosphate + ADP in the cytosol. Carbamate kinase, encoded by (UTI89_C0036) or (UTI89_C0549) or (UTI89_C0037) or (UTI89_C4856).

Genes: UTI89_C0036, UTI89_C0549, UTI89_C0037, UTI89_C4856

Subsystem: guadinomine B biosynthesis